Published model iVS941_fixed: Lipopolysaccharide biosynthesis
Organism: an organism that the file does not name
1 reaction.
The model file names no subsystems; reactions are grouped by the subsystem or pathway that their identifiers have in BiGG, VMH, KEGG or MetaCyc, so a group may be only a fragment of its pathway.

reaction | equation | compartment | EC | gene rule | PMID
UDP-2,3-bis3-hydroxytetradecanoylglucosamine diphosphatase | UDP-2,3-bis(3-hydroxytetradecanoyl)glucosamine + H2O <=> Lipid X + UMP C9H11N2O9P | cytoplasm | - | - | -